Lactobacillus iners DSM 13335 (Tjmoutinho/Lactobacillus): genome-scale metabolic model of Lactobacillus iners DSM 13335
File 525328.13.xml in the GitHub repository Tjmoutinho/Lactobacillus.

The model has 782 reactions, 853 metabolites and 332 genes. Metabolites by compartment: cytosol 760, extracellular 93.
The model file names no subsystems; reactions are grouped by the subsystem or pathway that their identifiers have in BiGG, VMH, KEGG or MetaCyc, so a group may be only a fragment of its pathway.

Subsystems (reactions, genes):
- Reactions with no subsystem: 226, 152
- Transport: 94, 45
- Exchange and demand reactions: 94, 0
- Pyrimidine metabolism: 38, 32
- Purine metabolism: 34, 27
- Porphyrin and chlorophyll metabolism: 18, 4
- Glycolysis / Gluconeogenesis: 13, 16
- Amino sugar and nucleotide sugar metabolism: 12, 9
- Pentose phosphate pathway: 12, 10
- Folate biosynthesis: 10, 6
- Galactose metabolism: 10, 11
- Pantothenate and CoA biosynthesis: 9, 4
- Glycerophospholipid metabolism: 9, 8
- Terpenoid backbone biosynthesis: 9, 7
- Starch and sucrose metabolism: 8, 7
- One carbon pool by folate: 8, 5
- Nicotinate and nicotinamide metabolism: 8, 7
- Peptidoglycan biosynthesis: 7, 5
- Glycine, serine and threonine metabolism: 7, 4
- Fatty acid elongation: 6, 1
- Anthocyanin biosynthesis: 6, 1
- Ubiquinone and other terpenoid-quinone biosynthesis: 6, 0
- Propanoate metabolism: 5, 6
- Cysteine and methionine metabolism: 5, 5
- Vitamin B6 metabolism: 5, 2
- Alanine, aspartate and glutamate metabolism: 5, 5
- Fructose and mannose metabolism: 5, 4
- Pentose and glucuronate interconversions: 5, 5
- Primary bile acid biosynthesis: 4, 1
- Atrazine degradation: 4, 2
- Retinol metabolism: 4, 2
- Riboflavin metabolism: 3, 2
- Histidine metabolism: 3, 3
- superpathway of chorismate metabolism: 3, 1
- Chloroalkane and chloroalkene degradation: 3, 2
- Lysine biosynthesis: 3, 0
- Drug metabolism - cytochrome P450: 3, 1
- Glutathione metabolism: 3, 3
- Thiamine metabolism: 3, 3
- D-Glutamine and D-glutamate metabolism: 3, 2
- Methane metabolism: 2, 4
- Taurine and hypotaurine metabolism: 2, 3
- Arginine and proline metabolism: 2, 1
- Fatty Acid Degradation: 2, 2
- Steroid biosynthesis: 2, 1
- Carbon fixation in photosynthetic organisms: 2, 2
- Ether lipid metabolism: 2, 1
- Pyruvate metabolism: 2, 3
- Naphthalene degradation: 2, 1
- D-Alanine metabolism: 2, 2
- Carotenoid biosynthesis: 2, 3
- Valine, leucine and isoleucine degradation: 2, 1
- Glycerolipid metabolism: 2, 2
- Zeatin biosynthesis: 2, 1
- Fatty acid biosynthesis: 2, 0
- (aminomethyl)phosphonate degradation: 1, 1
- beta-Alanine metabolism: 1, 1
- Phosphonate and phosphinate metabolism: 1, 1
- pyruvate fermentation to opines: 1, 1
- Phenylalanine metabolism: 1, 1
- poly(ribitol phosphate) wall teichoic acid biosynthesis I (B. subtilis): 1, 1
- fructan biosynthesis: 1, 1
- glycerol degradation I: 1, 3
- citrate lyase activation: 1, 1
- Clavulanic acid biosynthesis: 1, 1
- Synthesis and degradation of ketone bodies: 1, 1
- Lysine degradation: 1, 0
- Butanoate metabolism: 1, 1
- Streptomycin biosynthesis: 1, 2
- rubber biosynthesis: 1, 1
- Nitrogen metabolism: 1, 1
- sophoraflavanone G biosynthesis: 1, 1
- glycerol degradation V: 1, 3
- heterolactic fermentation: 1, 1
- ATP biosynthesis: 1, 5
- Lipopolysaccharide biosynthesis: 1, 1
- dibenzothiophene desulfurization: 1, 1
- Cyanoamino acid metabolism: 1, 1
- Phenylalanine, tyrosine and tryptophan biosynthesis: 1, 1
- Metabolism of xenobiotics by cytochrome P450: 1, 1
- Ascorbate and aldarate metabolism: 1, 1
- Glycosphingolipid biosynthesis - ganglio series: 1, 1
- vicianin bioactivation: 1, 1
- Drug metabolism - other enzymes: 1, 1
- C5-Branched dibasic acid metabolism: 1, 1
- Tyrosine metabolism: 1, 1
- sedoheptulose bisphosphate bypass: 1, 3
- pentose phosphate pathway (oxidative branch) I: 1, 1
- Caprolactam degradation: 1, 1
- L-leucine degradation I: 1, 0
- enterobacterial common antigen biosynthesis: 1, 0
- L-isoleucine degradation I: 1, 0
- Valine, leucine and isoleucine biosynthesis: 1, 0
- glycine betaine biosynthesis IV (from glycine): 1, 0

Biomass reaction GramPositiveBiomass auto biomass: 41.2914 ATP + 0.00793966 NAD + 0.00793966 NADP + 0.00793966 CoA + 0.00793966 FAD + 0.00793966 Pyridoxal phosphate + 0.00793966 S-Adenosyl-L-methionine + 0.261005 L-Glutamate + 0.00793966 Heme + 0.00793966 Mn2+ + 0.409331 Glycine + 0.00793966 Zn2+ + 0.267561 L-Alanine + 0.0424026 GTP + 0.323695 L-Lysine + 0.148326 L-Aspartate + 0.00793966 GSH + 0.00793966 Sulfate + 0.193398 L-Arginine + 0.0261242 CTP + 0.261005 L-Glutamine + 0.216753 L-Serine + 0.00793966 TPP + 0.00793966 Cu2+ + 0.113498 L-Methionine + 0.0282247 UTP + 0.00793966 Ca2+ + 0.0544956 L-Tryptophan + 0.176189 L-Phenylalanine + 41.257 H+ + 0.11104 L-Tyrosine + 0.056954 L-Cysteine + 0.00793966 Tetrahydrofolate + 0.00793966 Cl- + 0.34746 L-Leucine + 0.0181374 dATP + 0.00793966 Putrescine + 0.0819482 L-Histidine + 0.161028 L-Proline + 0.148326 L-Asparagine + 0.00793966 Co2+ + 0.307716 L-Valine + 0.186842 L-Threonine + 0.00793966 Calomide + 0.00793966 10-Formyltetrahydrofolate + 0.00793966 K+ + 0.00793966 Riboflavin + 0.0087408 dGTP + 0.00793966 Mg + 0.00793966 Spermidine + 0.270429 L-Isoleucine + 0.00793966 5-Methyltetrahydrofolate + 0.0087408 dCTP + 0.0181374 TTP + 0.00793966 Siroheme + 0.00180606 Bactoprenyl diphosphate + 0.00793966 Fe2+ + 0.00793966 fe3 + 0.00180606 tcam + 0.00793966 ACP + 0.00793966 2-Demethylmenaquinone 8 + 0.00793966 Menaquinone 8 + 0.00858713 phosphatidylethanolamine dioctadecanoyl + 0.00858713 Phosphatidylglycerol dioctadecanoyl + 0.00793966 Ubiquinone-8 + 0.00180606 Peptidoglycan polymer (n subunits) + 0.00180606 glycerol teichoic acid (n=45), linked, unsubstituted + 0.00180606 glycerol teichoic acid (n=45), linked, D-ala substituted + 0.00180606 glycerol teichoic acid (n=45), linked, glucose substituted + 0.00858713 Diisoheptadecanoylphosphatidylethanolamine + 0.00858713 Dianteisoheptadecanoylphosphatidylethanolamine + 0.00858713 Diisoheptadecanoylphosphatidylglycerol + 0.00858713 Dianteisoheptadecanoylphosphatidylglycerol + 0.00180606 Stearoyllipoteichoic acid (n=24), linked, unsubstituted + 0.00180606 Isoheptadecanoyllipoteichoic acid (n=24), linked, unsubstituted + 0.00180606 Anteisoheptadecanoyllipoteichoic acid (n=24), linked, unsubstituted + 0.00180606 Stearoyllipoteichoic acid (n=24), linked, glucose substituted + 0.00180606 Isoheptadecanoyllipoteichoic acid (n=24), linked, glucose substituted + 0.00180606 Anteisoheptadecanoyllipoteichoic acid (n=24), linked, glucose substituted + 0.00180606 Stearoyllipoteichoic acid (n=24), linked, N-acetyl-D-glucosamine + 0.00180606 Isoheptadecanoyllipoteichoic acid (n=24), linked, N-acetyl-D-glucosamine + 0.00180606 Anteisoheptadecanoyllipoteichoic acid (n=24), linked, N-acetyl-D-glucosamine + 0.00180606 Stearoyllipoteichoic acid (n=24), linked, D-alanine substituted + 0.00180606 Isoheptadecanoyllipoteichoic acid (n=24), linked, D-alanine substituted + 0.00180606 Anteisoheptadecanoyllipoteichoic acid (n=24), linked, D-alanine substituted + 0.00858713 Stearoylcardiolipin (B. subtilis) + 0.00858713 Isoheptadecanoylcardiolipin (B. subtilis) + 0.00858713 Anteisoheptadecanoylcardiolipin (B. subtilis) + Protein biosynthesis + DNA replication + RNA transcription => 45.354 H2O + 41.257 ADP + 41.2491 Phosphate + 0.184903 PPi + 0.00793966 Dimethylbenzimidazole + 0.00793966 Cobinamide + Biomass + 0.00793966 apo-ACP + 0.00722423 Peptidoglycan polymer (n-1 subunits)